One subsystem of Gut microbiome atlas model msp_0129, a genome-scale metabolic model of [Clostridium] sp. CAG:58 (metagenomic species pangenome msp_0129): 5 reactions.
The model file names no subsystems; reactions are grouped by the subsystem or pathway that their identifiers have in BiGG, VMH, KEGG or MetaCyc, so a group may be only a fragment of its pathway.

- O2 + L-Tryptophan → H2O + CO2 + Indole-3-acetamide in the cytosol. L-Tryptophan:oxygen 2-oxidoreductase(decarboxylating) (EC 1.13.12.3), no gene assigned.
- H2O + Formylanthranilate ⇌ Formate + H+ + Anthranilate in the cytosol. N-Formylanthranilate amidohydrolase (EC 3.5.1.9), no gene assigned.
- H2O + N-Formylkynurenine ⇌ Formate + H+ + L-Kynurenine in the cytosol. N-Formyl-L-kynurenine amidohydrolase (EC 3.5.1.9), no gene assigned.
- H2O + 5-Hydroxy-N-formylkynurenine ⇌ Formate + H+ + 5-Hydroxykynurenine in the cytosol. Aryl-formylamine amidohydrolase (EC 3.5.1.9), no gene assigned.
- 2 H2O + 3-Indoleacetonitrile ⇌ NH3 + Indoleacetate in the cytosol. 3-Indoleacetonitrile aminohydrolase (EC 3.5.5.1), no gene assigned.

Subsystem: Tryptophan metabolism